One subsystem of Path2Models BMID000000140404, a genome-scale metabolic model of Rattus norvegicus: 2 reactions and 4 genes.
The model assigns no subsystems; reactions are grouped by the KEGG pathway of their KEGG reaction, so a group may be only a fragment of its pathway. Arrows are two-way because the pipeline did not curate directions.

reaction | equation | compartment | EC | gene rule | PMID
Testosterone:NADP+ 17-oxidoreductase | H(+) + androstenedione + NADPH <-> testosterone + NADP(+) | intracellular | 1.1.1.239, 1.1.1.51, 1.1.1.62, 1.1.1.63, 1.1.1.64 | Hsd17b3 or Hsd17b6 or Hsd17b6 or Hsd17b8 or Hsd17b2 | -
Testosterone:NAD+ 17-oxidoreductase | H(+) + NADH(2-) + androstenedione <-> testosterone + NAD(+) | intracellular | 1.1.1.239, 1.1.1.51, 1.1.1.62, 1.1.1.63 | Hsd17b6 or Hsd17b6 or Hsd17b8 or Hsd17b2 or Hsd17b3 | -

Subsystem: Steroid degradation